AGORA2 Enterococcus faecalis T7: Pentose phosphate pathway
Organism: Enterococcus faecalis T7
24 reactions and 22 genes.

reaction | equation | compartment | EC | gene rule | PMID
Deoxyribokinase | ATP + 2-deoxy-D-ribose -> 2-deoxy-D-ribose 5-phosphate(2-) + ADP + H+ | cytosol | 2.7.1.15 | WUE_RS06550 | -
2-Deoxy-D-ribose-5-phosphate acetaldehyde-lyase | 2-deoxy-D-ribose 5-phosphate(2-) <-> Acetaldehyde + Glyceraldehyde 3-phosphate | cytosol | 4.1.2.4 | WUE_RS05175 | -
Transaldolase | Glyceraldehyde 3-phosphate + Sedoheptulose 7-phosphate <-> D-Erythrose 4-phosphate + D-Fructose 6-phosphate | cytosol | 2.2.1.2 | 1169254.3.14_41.peg | -
Sedoheptulose 1,7-bisphosphate D-glyceraldehyde-3-phosphate-lyase | Sedoheptulose 1,7-bisphosphate <-> Dihydroxyacetone phosphate + D-Erythrose 4-phosphate | cytosol | 4.1.2.13 | WUE_RS11600 | -
Transketolase | D-Erythrose 4-phosphate + D-xylulose 5-phosphate(2-) <-> D-Fructose 6-phosphate + Glyceraldehyde 3-phosphate | cytosol | 2.2.1.1 | 1169254.3.1806_42.peg | -
Transketolase | alpha-D-Ribose 5-phosphate + D-xylulose 5-phosphate(2-) <-> Glyceraldehyde 3-phosphate + Sedoheptulose 7-phosphate | cytosol | 2.2.1.1 | 1169254.3.1806_42.peg | -
ATPSedoheptulose 7-phosphate 1-phosphotransferase | ATP + Sedoheptulose 7-phosphate -> ADP + H+ + Sedoheptulose 1,7-bisphosphate | cytosol | 2.7.1.11 | WUE_RS10955 | -
2-Deoxy-D-Ribose 1-Phosphate 1, 5-Phosphomutase Ec:5.4.2.7 | 2-Deoxy-D-ribose 1-phosphate <-> 2-deoxy-D-ribose 5-phosphate(2-) | cytosol | 5.4.2.7 | WUE_RS05215 | -
beta-D-Glucose-6-phosphateNADP+ 1-oxoreductase | beta-D-glucose 6-phosphate + NADP+ <-> 6-phospho-D-glucono-1,5-lactone + H+ + NADPH | cytosol | 1.1.1.49 | 1169254.3.1309_46.peg | -
6-Phosphogluconolactonase | 6-phospho-D-glucono-1,5-lactone + H2O -> 6-Phospho-D-gluconate + H+ | cytosol | 3.1.1.31 | 1169254.3.2103_32.peg | -
6-phosphogluconate dehydratase | 6-Phospho-D-gluconate -> 2-Dehydro-3-deoxy-D-gluconate 6-phosphate + H2O | cytosol | 4.2.1.12 | - | -
2-dehydro-3-deoxy-phosphogluconate aldolase | 2-Dehydro-3-deoxy-D-gluconate 6-phosphate -> Glyceraldehyde 3-phosphate + Pyruvate | cytosol | 4.1.2.14 | - | -
Phosphogluconate Dehydrogenase | 6-Phospho-D-gluconate + NADP+ -> CO2 + NADPH + D-ribulose 5-phosphate(2-) | cytosol | 1.1.1.351, 1.1.1.44 | 1169254.3.1355_18.peg or 1169254.3.664_18.peg | -
Ribulose 5-Phosphate 3-Epimerase | D-ribulose 5-phosphate(2-) <-> D-xylulose 5-phosphate(2-) | cytosol | 5.1.3.1 | WUE_RS12995 or WUE_RS17325 or WUE_RS17265 or WUE_RS07750 | -
Ribose-5-Phosphate Isomerase | alpha-D-Ribose 5-phosphate <-> D-ribulose 5-phosphate(2-) | cytosol | 5.3.1.6 | 1169254.3.208_39.peg or 1169254.3.2605_40.peg | -
glucose 6-phosphate dehydrogenase | D-Glucose 6-phosphate + NADP+ -> 6-phospho-D-glucono-1,5-lactone + H+ + NADPH | cytosol | - | 1169254.3.1309_46.peg | -
Glucose dehydrogenase (ubiquinone-8 as acceptor) | D-glucose [extracellular space] + H2O [extracellular space] + Ubiquinone-8 [cytosol] -> D-gluconate [extracellular space] + H+ [extracellular space] + Ubiquinol-8 [cytosol] | several | - | - | -
gluconokinase | ATP + D-gluconate -> 6-Phospho-D-gluconate + ADP + H+ | cytosol | 2.7.1.12 | WUE_RS07255 | -
beta-D-Glucose:NAD+ 1-oxoreductase | beta D-glucose + NAD+ <-> Gluconolactone + H+ + NADH | cytosol | 1.1.1.47 | 1169254.3.113_16.peg | -
beta-D-Glucose:NADP+ 1-oxoreductase | beta D-glucose + NADP+ <-> Gluconolactone + H+ + NADPH | cytosol | 1.1.1.47 | 1169254.3.113_16.peg | -
Phosphopentomutase | alpha-D-Ribose 1-phosphate <-> alpha-D-Ribose 5-phosphate | cytosol | 5.4.2.-, 5.4.2.2, 5.4.2.7 | WUE_RS05215 | -
Phosphoribosylpyrophosphate Synthetase | ATP + alpha-D-Ribose 5-phosphate <-> AMP + H+ + 5-Phospho-alpha-D-ribose 1-diphosphate | cytosol | 2.7.6.1 | WUE_RS15505 or WUE_RS07555 | -
Ribokinase | ATP + D-ribose -> ADP + H+ + alpha-D-Ribose 5-phosphate | cytosol | 2.7.1.15 | WUE_RS06550 | -
Xylulokinase | ATP + D-xylulose -> ADP + H+ + D-xylulose 5-phosphate(2-) | cytosol | 2.7.1.17 | WUE_RS08345 | -

Genes: WUE_RS06550, WUE_RS05175, WUE_RS11600, 1169254.3.1309_46.peg, 1169254.3.1355_18.peg, 1169254.3.664_18.peg, WUE_RS07255, 1169254.3.113_16.peg, WUE_RS10955, 1169254.3.2103_32.peg, WUE_RS05215, WUE_RS15505, WUE_RS07555, WUE_RS12995, WUE_RS17325, WUE_RS17265, WUE_RS07750, 1169254.3.208_39.peg, 1169254.3.2605_40.peg, 1169254.3.14_41.peg, 1169254.3.1806_42.peg, WUE_RS08345